Reactions with no subsystem in Pseudomonas putida KT2440
Subsystem of m9-EX_glc_e:3.72-EX_fru_e:0.66Context_Model (extrevaro/e-merlin), a genome-scale metabolic model of Pseudomonas putida KT2440. It holds 9 reactions and 14 genes.

reaction | equation | compartment | EC | gene rule | PMID
Catalase  periplasm | 2 Hydrogen peroxide -> 2 H2O + O2 | periplasm | - | PP_0481 or PP_2887 | -
Dihydromonapterin reductase | Dihydromonapterin + H+ + Nicotinamide adenine dinucleotide - reduced -> Nicotinamide adenine dinucleotide + Tetrahydromonapterin | cytosol | - | PP_2432 | -
L Aminoacid acyltransferase | Acetyl-CoA + Methionine sulfoximine -> Coenzyme A + H+ + N Acetylmethionine sulfoximine | cytosol | - | PP_4846 | -
Phosphoadenylyl selenate reductase  thioredoxin | 3'-Phosphoadenylylselenate + Reduced thioredoxin -> 2 H+ + Adenosine 3',5'-bisphosphate + Selenite + Oxidized thioredoxin | cytosol | - | (PP_0510 and PP_2328) or (PP_2328 and PP_5069) or (PP_2328 and PP_5215) | -
DsbC:glutathione thiotransferase | Protein disulfide isomerase II (oxidized) + 2 Reduced glutathione -> Protein disulfide isomerase II (reduced) + Oxidized glutathione | periplasm | - | PP_1469 | -
DsbD reductase | Fused thiol:disulfide interchange protein (oxidized) + Reduced thioredoxin -> Fused thiol:disulfide interchange protein (reduced) + Oxidized thioredoxin | cytosol | - | (PP_0510 and PP_0561) or (PP_0510 and PP_4235) or (PP_0561 and PP_5069) or (PP_0561 and PP_5215) or (PP_4235 and PP_5069) or (PP_4235 and PP_5215) | -
DsbG:glutathione thiotransferase | Periplasmic disulfide isomerase/thiol-disulphide oxidase (oxidized) + 2 Reduced glutathione -> Periplasmic disulfide isomerase/thiol-disulphide oxidase (reduced) + Oxidized glutathione | periplasm | - | PP_4237 | -
Glutaredoxin reductase | Glutaredoxin (oxidized) + 2 Reduced glutathione -> Glutaredoxin (reduced) + Oxidized glutathione | cytosol | 1.8.4.2 | PP_2958 or PP_5054 | -
Phosphoadenylyl selenate reductase  glutaredoxin | 3'-Phosphoadenylylselenate + Glutaredoxin (reduced) -> 2 H+ + Glutaredoxin (oxidized) + Adenosine 3',5'-bisphosphate + Selenite | cytosol | - | (PP_2328 and PP_2958) or (PP_2328 and PP_5054) | -

Genes: PP_0481, PP_2887, PP_2432, PP_2958, PP_5054, PP_4846, PP_0510, PP_2328, PP_5069, PP_5215, PP_1469, PP_0561, PP_4235, PP_4237